A KEGG organism pathway
Organism: Corynebacterium flavescens (Prokaryotes > Bacteria > Actinomycetota > Corynebacterium) (part 1 of 2)
Derived from the reference map by orthology, which does not show that the pathway is active here.

## Reaction sequence 1
1. Pyruvate <=> (S)-2-Acetolactate. (S)-2-Acetolactate + CO2 <=> 2 Pyruvate (R00226, EC 2.2.1.6). Catalysed by acetolactate synthase I/II/III large subunit: CFLV_05385; acetolactate synthase I/III small subunit: CFLV_05390.
2. (S)-2-Acetolactate <=> 3-Hydroxy-3-methyl-2-oxobutanoic acid (R05071, EC 1.1.1.86). Catalysed by ketol-acid reductoisomerase: CFLV_05395.
3. 3-Hydroxy-3-methyl-2-oxobutanoic acid <=> (R)-2,3-Dihydroxy-3-methylbutanoate. (R)-2,3-Dihydroxy-3-methylbutanoate + NADP+ <=> 3-Hydroxy-3-methyl-2-oxobutanoic acid + NADPH + H+ (R04440, EC 1.1.1.86). Catalysed by ketol-acid reductoisomerase: CFLV_05395.
  Alternative to steps 2-3: (S)-2-Acetolactate => (R)-2,3-Dihydroxy-3-methylbutanoate. (R)-2,3-Dihydroxy-3-methylbutanoate + NADP+ <=> (S)-2-Acetolactate + NADPH + H+ (R04439, EC 1.1.1.86). Catalysed by ketol-acid reductoisomerase: CFLV_05395.
4. (R)-2,3-Dihydroxy-3-methylbutanoate <=> 3-Methyl-2-oxobutanoic acid. (R)-2,3-Dihydroxy-3-methylbutanoate <=> 3-Methyl-2-oxobutanoic acid + H2O (R04441, EC 4.2.1.9). Catalysed by dihydroxy-acid dehydratase: CFLV_05375.
5. 3-Methyl-2-oxobutanoic acid <=> L-Valine. L-Valine + 2-Oxoglutarate <=> 3-Methyl-2-oxobutanoic acid + L-Glutamate (R01214, EC 2.6.1.42). Catalysed by branched-chain amino acid aminotransferase: CFLV_08450.
6. New starting compound: 2-Oxobutanoate <=> (S)-2-Aceto-2-hydroxybutanoate. Pyruvate + 2-Oxobutanoate <=> (S)-2-Aceto-2-hydroxybutanoate + CO2 (R08648, EC 2.2.1.6). Catalysed by acetolactate synthase I/II/III large subunit: CFLV_05385; acetolactate synthase I/III small subunit: CFLV_05390.
7. (S)-2-Aceto-2-hydroxybutanoate <=> (R)-3-Hydroxy-3-methyl-2-oxopentanoate (R05069, EC 1.1.1.86). Catalysed by ketol-acid reductoisomerase: CFLV_05395.
8. (R)-3-Hydroxy-3-methyl-2-oxopentanoate <=> (R)-2,3-Dihydroxy-3-methylpentanoate. (R)-2,3-Dihydroxy-3-methylpentanoate + NADP+ <=> (R)-3-Hydroxy-3-methyl-2-oxopentanoate + NADPH + H+ (R05068, EC 1.1.1.86). Catalysed by ketol-acid reductoisomerase: CFLV_05395.
9. (R)-2,3-Dihydroxy-3-methylpentanoate <=> (S)-3-Methyl-2-oxopentanoic acid. (R)-2,3-Dihydroxy-3-methylpentanoate <=> (S)-3-Methyl-2-oxopentanoic acid + H2O (R05070, EC 4.2.1.9). Catalysed by dihydroxy-acid dehydratase: CFLV_05375.
10. (S)-3-Methyl-2-oxopentanoic acid <=> L-Isoleucine. L-Isoleucine + 2-Oxoglutarate <=> (S)-3-Methyl-2-oxopentanoic acid + L-Glutamate (R02199, EC 2.6.1.42). Catalysed by branched-chain amino acid aminotransferase: CFLV_08450.

## Reaction sequence 2
1. 5-Phospho-alpha-D-ribose 1-diphosphate <=> 1-(5-Phospho-D-ribosyl)-ATP. 1-(5-Phospho-D-ribosyl)-ATP + Diphosphate <=> ATP + 5-Phospho-alpha-D-ribose 1-diphosphate (R01071, EC 2.4.2.17). Catalysed by ATP phosphoribosyltransferase: CFLV_06390.
2. 1-(5-Phospho-D-ribosyl)-ATP <=> Phosphoribosyl-AMP. 1-(5-Phospho-D-ribosyl)-ATP + H2O <=> Phosphoribosyl-AMP + Diphosphate (R04035, EC 3.6.1.31). Catalysed by phosphoribosyl-ATP pyrophosphohydrolase: hisE (CFLV_06395).
3. Phosphoribosyl-AMP <=> 5-(5-Phospho-D-ribosylaminoformimino)-1-(5-phosphoribosyl)-imidazole-4-carboxamide. Phosphoribosyl-AMP + H2O <=> 5-(5-Phospho-D-ribosylaminoformimino)-1-(5-phosphoribosyl)-imidazole-4-carboxamide (R04037, EC 3.5.4.19). Catalysed by phosphoribosyl-AMP cyclohydrolase: CFLV_08005.
4. 5-(5-Phospho-D-ribosylaminoformimino)-1-(5-phosphoribosyl)-imidazole-4-carboxamide <=> N-(5'-Phospho-D-1'-ribulosylformimino)-5-amino-1-(5''-phospho-D-ribosyl)-4-imidazolecarboxamide (R04640, EC 5.3.1.16). Catalysed by phosphoribosyl isomerase A: CFLV_08020.
5. N-(5'-Phospho-D-1'-ribulosylformimino)-5-amino-1-(5''-phospho-D-ribosyl)-4-imidazolecarboxamide <=> D-erythro-1-(Imidazol-4-yl)glycerol 3-phosphate. N-(5'-Phospho-D-1'-ribulosylformimino)-5-amino-1-(5''-phospho-D-ribosyl)-4-imidazolecarboxamide + L-Glutamine <=> D-erythro-1-(Imidazol-4-yl)glycerol 3-phosphate + 1-(5'-Phosphoribosyl)-5-amino-4-imidazolecarboxamide + L-Glutamate (R04558, EC 4.3.2.10). Catalysed by imidazole glycerol-phosphate synthase subunit HisF: CFLV_08010; imidazole glycerol-phosphate synthase subunit HisH: CFLV_08025.
6. D-erythro-1-(Imidazol-4-yl)glycerol 3-phosphate <=> 3-(Imidazol-4-yl)-2-oxopropyl phosphate. D-erythro-1-(Imidazol-4-yl)glycerol 3-phosphate <=> 3-(Imidazol-4-yl)-2-oxopropyl phosphate + H2O (R03457, EC 4.2.1.19). Catalysed by imidazoleglycerol-phosphate dehydratase: CFLV_08040.
7. 3-(Imidazol-4-yl)-2-oxopropyl phosphate <=> L-Histidinol phosphate. L-Histidinol phosphate + 2-Oxoglutarate <=> 3-(Imidazol-4-yl)-2-oxopropyl phosphate + L-Glutamate (R03243, EC 2.6.1.9). Catalysed by histidinol-phosphate aminotransferase: CFLV_00975, CFLV_08045.
8. L-Histidinol phosphate <=> L-Histidinol. L-Histidinol phosphate + H2O <=> L-Histidinol + Orthophosphate (R03013, EC 3.1.3.15). Catalysed by histidinol-phosphatase: CFLV_03710.
9. L-Histidinol <=> L-Histidinal. L-Histidinol + NAD+ <=> L-Histidinal + NADH + H+ (R03012, EC 1.1.1.23). Catalysed by histidinol dehydrogenase: CFLV_08050.
10. L-Histidinal <=> L-Histidine. L-Histidinal + H2O + NAD+ <=> L-Histidine + NADH + H+ (R01163, EC 1.1.1.23). Catalysed by histidinol dehydrogenase: CFLV_08050.

## Reaction sequence 3
1. Chorismate <=> Anthranilate. Chorismate + Ammonia <=> Anthranilate + Pyruvate + H2O (R00985, EC 4.1.3.27). Catalysed by anthranilate synthase component I: CFLV_12725; anthranilate synthase component II: CFLV_12730. Alternatively: Chorismate + L-Glutamine <=> Anthranilate + Pyruvate + L-Glutamate (R00986, EC 4.1.3.27). Catalysed by anthranilate synthase component I: CFLV_12725; anthranilate synthase component II: CFLV_12730.
2. Anthranilate <=> N-(5-Phospho-D-ribosyl)anthranilate. N-(5-Phospho-D-ribosyl)anthranilate + Diphosphate <=> Anthranilate + 5-Phospho-alpha-D-ribose 1-diphosphate (R01073, EC 2.4.2.18). Catalysed by anthranilate phosphoribosyltransferase: CFLV_12735.
3. N-(5-Phospho-D-ribosyl)anthranilate <=> 1-(2-Carboxyphenylamino)-1-deoxy-D-ribulose 5-phosphate (R03509, EC 5.3.1.24). Catalysed by phosphoribosyl isomerase A: CFLV_08020.
4. 1-(2-Carboxyphenylamino)-1-deoxy-D-ribulose 5-phosphate <=> Indoleglycerol phosphate. 1-(2-Carboxyphenylamino)-1-deoxy-D-ribulose 5-phosphate <=> Indoleglycerol phosphate + CO2 + H2O (R03508, EC 4.1.1.48). Catalysed by indole-3-glycerol phosphate synthase: CFLV_07995.
5. Indoleglycerol phosphate <=> L-Tryptophan. L-Serine + Indoleglycerol phosphate <=> L-Tryptophan + D-Glyceraldehyde 3-phosphate + H2O (R02722, EC 4.2.1.20). Catalysed by tryptophan synthase alpha chain: CFLV_12750; tryptophan synthase beta chain: CFLV_12745.

## Reaction sequence 4
1. L-Aspartate <=> 4-Phospho-L-aspartate. ATP + L-Aspartate <=> ADP + 4-Phospho-L-aspartate (R00480, EC 2.7.2.4). Catalysed by aspartate kinase: CFLV_01295.
2. 4-Phospho-L-aspartate <=> L-Aspartate 4-semialdehyde. L-Aspartate 4-semialdehyde + Orthophosphate + NADP+ <=> 4-Phospho-L-aspartate + NADPH + H+ (R02291, EC 1.2.1.11). Catalysed by aspartate-semialdehyde dehydrogenase: CFLV_01300.
3. L-Aspartate 4-semialdehyde <=> L-Homoserine. L-Homoserine + NAD+ <=> L-Aspartate 4-semialdehyde + NADH + H+ (R01773, EC 1.1.1.3). Catalysed by homoserine dehydrogenase: CFLV_05075. Alternatively: L-Homoserine + NADP+ <=> L-Aspartate 4-semialdehyde + NADPH + H+ (R01775, EC 1.1.1.3). Catalysed by homoserine dehydrogenase: CFLV_05075.
4. L-Homoserine <=> O-Phospho-L-homoserine. ATP + L-Homoserine <=> ADP + O-Phospho-L-homoserine (R01771, EC 2.7.1.39). Catalysed by homoserine kinase: CFLV_05080.
5. O-Phospho-L-homoserine <=> L-Threonine. O-Phospho-L-homoserine + H2O <=> L-Threonine + Orthophosphate (R01466, EC 4.2.3.1). Catalysed by threonine synthase: CFLV_08565.

## Reaction sequence 5
1. 3-Methyl-2-oxobutanoic acid + Acetyl-CoA <=> alpha-Isopropylmalate. alpha-Isopropylmalate + CoA <=> Acetyl-CoA + 3-Methyl-2-oxobutanoic acid + H2O (R01213, EC 2.3.3.13). Catalysed by 2-isopropylmalate synthase: CFLV_01280.
2. alpha-Isopropylmalate <=> (2R,3S)-3-Isopropylmalate. alpha-Isopropylmalate <=> 2-Isopropylmaleate + H2O (R03968, EC 4.2.1.33). Catalysed by 3-isopropylmalate/(R)-2-methylmalate dehydratase large subunit: CFLV_05610; 3-isopropylmalate/(R)-2-methylmalate dehydratase small subunit: CFLV_05615. Then: (2R,3S)-3-Isopropylmalate <=> 2-Isopropylmaleate + H2O (R04001, EC 4.2.1.33). Catalysed by 3-isopropylmalate/(R)-2-methylmalate dehydratase large subunit: CFLV_05610; 3-isopropylmalate/(R)-2-methylmalate dehydratase small subunit: CFLV_05615.
3. (2R,3S)-3-Isopropylmalate => 4-Methyl-2-oxopentanoate. (2R,3S)-3-Isopropylmalate + NAD+ <=> (2S)-2-Isopropyl-3-oxosuccinate + NADH + H+ (R04426, EC 1.1.1.85). Catalysed by 3-isopropylmalate dehydrogenase: CFLV_05430. Then: 4-Methyl-2-oxopentanoate + CO2 <=> (2S)-2-Isopropyl-3-oxosuccinate (R01652). Non-enzymatic.

## Reaction sequence 6
1. D-Glucose 1-phosphate <=> dTDP-glucose. dTTP + D-Glucose 1-phosphate <=> Diphosphate + dTDP-glucose (R02328, EC 2.7.7.24). Catalysed by glucose-1-phosphate thymidylyltransferase: CFLV_01595.
2. dTDP-glucose <=> dTDP-4-oxo-6-deoxy-D-glucose. dTDP-glucose <=> dTDP-4-oxo-6-deoxy-D-glucose + H2O (R06513, EC 4.2.1.46). Catalysed by dTDP-glucose 4,6-dehydratase: CFLV_01605.
3. dTDP-4-oxo-6-deoxy-D-glucose <=> dTDP-4-dehydro-beta-L-rhamnose (R06514, EC 5.1.3.13). Catalysed by dTDP-4-dehydrorhamnose 3,5-epimerase/reductase: CFLV_01600.
4. dTDP-4-dehydro-beta-L-rhamnose <=> dTDP-L-rhamnose. dTDP-L-rhamnose + NADP+ <=> dTDP-4-dehydro-beta-L-rhamnose + NADPH + H+ (R02777, EC 1.1.1.133). Catalysed by dTDP-4-dehydrorhamnose 3,5-epimerase/reductase: CFLV_01600.

## Reaction sequence 7
1. L-Serine <=> O-Acetyl-L-serine. L-Serine + Acetyl-CoA <=> O-Acetyl-L-serine + CoA (R00586, EC 2.3.1.30). Catalysed by serine O-acetyltransferase: CFLV_10525.
2. O-Acetyl-L-serine + Hydrogen sulfide <=> L-Cysteine. O-Acetyl-L-serine + Hydrogen sulfide <=> L-Cysteine + Acetate (R00897, EC 2.5.1.47). Catalysed by cysteine synthase: CFLV_10520.

## Reaction sequence 8 (genes listed for only part of it)
1. GTP <=> 2,5-Diamino-6-(5-phospho-D-ribosylamino)pyrimidin-4(3H)-one. GTP + 4 H2O <=> Formate + 2,5-Diamino-6-(5-phospho-D-ribosylamino)pyrimidin-4(3H)-one + 2 Orthophosphate (R00425, EC 3.5.4.25). Catalysed by 3,4-dihydroxy 2-butanone 4-phosphate synthase / GTP cyclohydrolase II: CFLV_06685.
2. 2,5-Diamino-6-(5-phospho-D-ribosylamino)pyrimidin-4(3H)-one <=> 5-Amino-6-(5'-phosphoribosylamino)uracil. 2,5-Diamino-6-(5-phospho-D-ribosylamino)pyrimidin-4(3H)-one + H2O <=> 5-Amino-6-(5'-phosphoribosylamino)uracil + Ammonia (R03459, EC 3.5.4.26). Catalysed by diaminohydroxyphosphoribosylaminopyrimidine deaminase / 5-amino-6-(5-phosphoribosylamino)uracil reductase: CFLV_06695.
3. 5-Amino-6-(5'-phosphoribosylamino)uracil <=> 5-Amino-6-(5'-phospho-D-ribitylamino)uracil. 5-Amino-6-(5'-phospho-D-ribitylamino)uracil + NADP+ <=> 5-Amino-6-(5'-phosphoribosylamino)uracil + NADPH + H+ (R03458, EC 1.1.1.193). Catalysed by diaminohydroxyphosphoribosylaminopyrimidine deaminase / 5-amino-6-(5-phosphoribosylamino)uracil reductase: CFLV_06695.
4. 5-Amino-6-(5'-phospho-D-ribitylamino)uracil <=> 5-Amino-6-(1-D-ribitylamino)uracil. Reaction R07280. No gene is listed for this step.
5. New starting compound: D-Ribulose 5-phosphate <=> L-3,4-Dihydroxybutan-2-one 4-phosphate. D-Ribulose 5-phosphate <=> L-3,4-Dihydroxybutan-2-one 4-phosphate + Formate (R07281, EC 4.1.99.12). Catalysed by 3,4-dihydroxy 2-butanone 4-phosphate synthase / GTP cyclohydrolase II: CFLV_06685.
6. 5-Amino-6-(1-D-ribitylamino)uracil + L-3,4-Dihydroxybutan-2-one 4-phosphate <=> 6,7-Dimethyl-8-(D-ribityl)lumazine. 5-Amino-6-(1-D-ribitylamino)uracil + L-3,4-Dihydroxybutan-2-one 4-phosphate <=> 6,7-Dimethyl-8-(D-ribityl)lumazine + 2 H2O + Orthophosphate (R04457, EC 2.5.1.78). Catalysed by 6,7-dimethyl-8-ribityllumazine synthase: CFLV_06680.
7. 6,7-Dimethyl-8-(D-ribityl)lumazine <=> Riboflavin. 2 6,7-Dimethyl-8-(D-ribityl)lumazine <=> Riboflavin + 5-Amino-6-(1-D-ribitylamino)uracil (R00066, EC 2.5.1.9). Catalysed by riboflavin synthase: CFLV_06690.
8. Riboflavin <=> FMN. ATP + Riboflavin <=> ADP + FMN (R00549, EC 2.7.1.26). Catalysed by riboflavin kinase / FMN adenylyltransferase: CFLV_07530.
9. FMN <=> FAD. ATP + FMN <=> Diphosphate + FAD (R00161, EC 2.7.7.2). Catalysed by riboflavin kinase / FMN adenylyltransferase: CFLV_07530.

## Reaction sequence 9 (genes listed for only part of it)
1. Chorismate <=> Isochorismate (R01717, EC 5.4.4.2). Catalysed by isochorismate synthase: CFLV_05450.
2. Isochorismate <=> 2-Succinyl-5-enolpyruvyl-6-hydroxy-3-cyclohexene-1-carboxylate. Isochorismate + 2-Oxoglutarate <=> 2-Succinyl-5-enolpyruvyl-6-hydroxy-3-cyclohexene-1-carboxylate + CO2 (R08165, EC 2.2.1.9). Catalysed by 2-succinyl-5-enolpyruvyl-6-hydroxy-3-cyclohexene-1-carboxylate synthase: CFLV_01930.
3. 2-Succinyl-5-enolpyruvyl-6-hydroxy-3-cyclohexene-1-carboxylate <=> (1R,6R)-6-Hydroxy-2-succinylcyclohexa-2,4-diene-1-carboxylate. Reaction R08166. No gene is listed for this step.
4. (1R,6R)-6-Hydroxy-2-succinylcyclohexa-2,4-diene-1-carboxylate <=> 2-Succinylbenzoate. 2-Succinylbenzoate + H2O <=> (1R,6R)-6-Hydroxy-2-succinylcyclohexa-2,4-diene-1-carboxylate (R04031, EC 4.2.1.113). Catalysed by o-succinylbenzoate synthase: CFLV_01915.
5. 2-Succinylbenzoate <=> 2-Succinylbenzoyl-CoA. ATP + 2-Succinylbenzoate + CoA <=> AMP + Diphosphate + 2-Succinylbenzoyl-CoA (R04030, EC 6.2.1.26). Catalysed by o-succinylbenzoate---CoA ligase: CFLV_01900.
6. 2-Succinylbenzoyl-CoA <=> 1,4-Dihydroxy-2-naphthoyl-CoA. 2-Succinylbenzoyl-CoA <=> 1,4-Dihydroxy-2-naphthoyl-CoA + H2O (R07263, EC 4.1.3.36). Catalysed by naphthoate synthase: CFLV_01910.
7. 1,4-Dihydroxy-2-naphthoyl-CoA <=> 1,4-Dihydroxy-2-naphthoate. 1,4-Dihydroxy-2-naphthoyl-CoA + H2O <=> 1,4-Dihydroxy-2-naphthoate + CoA (R07262, EC 3.1.2.28). Catalysed by 1,4-dihydroxy-2-naphthoyl-CoA hydrolase: CFLV_06205.
8. 1,4-Dihydroxy-2-naphthoate + all-trans-Polyprenyl diphosphate <=> Demethylmenaquinol. all-trans-Polyprenyl diphosphate + 1,4-Dihydroxy-2-naphthoate <=> Demethylmenaquinol + Diphosphate + CO2 (R10757, EC 2.5.1.74). Catalysed by 1,4-dihydroxy-2-naphthoate polyprenyltransferase: CFLV_01890.
9. Demethylmenaquinol <=> Menaquinol. Demethylmenaquinol + S-Adenosyl-L-methionine <=> Menaquinol + S-Adenosyl-L-homocysteine (R09736, EC 2.1.1.163). Catalysed by demethylmenaquinone methyltransferase / 2-methoxy-6-polyprenyl-1,4-benzoquinol methylase: CFLV_01945.

## Reaction sequence 10 (genes listed for only part of it)
1. L-Glutamate <=> L-Glutamyl-tRNA(Glu). tRNA(Glu) + L-Glutamate + ATP <=> L-Glutamyl-tRNA(Glu) + Diphosphate + AMP (R05578, EC 6.1.1.17). Catalysed by glutamyl-tRNA synthetase: CFLV_01125, CFLV_05455.
2. L-Glutamyl-tRNA(Glu) <=> (S)-4-Amino-5-oxopentanoate. Reaction R04109. No gene is listed for this step.
3. (S)-4-Amino-5-oxopentanoate <=> 5-Aminolevulinate. 5-Aminolevulinate <=> (S)-4-Amino-5-oxopentanoate (R02272, EC 5.4.3.8). Catalysed by glutamate-1-semialdehyde 2,1-aminomutase: CFLV_01840.
4. 5-Aminolevulinate <=> Porphobilinogen. 2 5-Aminolevulinate <=> Porphobilinogen + 2 H2O (R00036, EC 4.2.1.24). Catalysed by porphobilinogen synthase: CFLV_01790.
5. Porphobilinogen <=> Hydroxymethylbilane. 4 Porphobilinogen + H2O <=> Hydroxymethylbilane + 4 Ammonia (R00084, EC 2.5.1.61). Catalysed by hydroxymethylbilane synthase: CFLV_01780.
6. Hydroxymethylbilane <=> Uroporphyrinogen III. Hydroxymethylbilane <=> Uroporphyrinogen III + H2O (R03165, EC 4.2.1.75). Catalysed by uroporphyrinogen III methyltransferase / synthase: CFLV_01785.
7. Uroporphyrinogen III <=> Coproporphyrinogen III. Uroporphyrinogen III <=> Coproporphyrinogen III + 4 CO2 (R03197, EC 4.1.1.37). Catalysed by uroporphyrinogen decarboxylase: CFLV_01805.
8. Coproporphyrinogen III <=> Protoporphyrinogen IX. Reaction R03220 or R06895. No gene is listed for this step.
9. Protoporphyrinogen IX <=> Protoporphyrin. Protoporphyrinogen IX + 3 Oxygen <=> Protoporphyrin + 3 Hydrogen peroxide (R03222, EC 1.3.3.4). Catalysed by protoporphyrinogen/coproporphyrinogen III oxidase: CFLV_01810.
10. Protoporphyrin <=> Heme. Protoporphyrin + Fe2+ <=> Heme + 2 H+ (R00310, EC 4.98.1.1). Catalysed by protoporphyrin/coproporphyrin ferrochelatase: CFLV_06475.

## Reaction sequence 11 (genes listed for only part of it)
1. D-Glyceraldehyde 3-phosphate + Pyruvate <=> 1-Deoxy-D-xylulose 5-phosphate. Pyruvate + D-Glyceraldehyde 3-phosphate <=> 1-Deoxy-D-xylulose 5-phosphate + CO2 (R05636, EC 2.2.1.7). Catalysed by 1-deoxy-D-xylulose-5-phosphate synthase: CFLV_07110.
2. 1-Deoxy-D-xylulose 5-phosphate <=> 2-C-Methyl-D-erythritol 4-phosphate. 2-C-Methyl-D-erythritol 4-phosphate + NADP+ <=> 1-Deoxy-D-xylulose 5-phosphate + NADPH + H+ (R05688, EC 1.1.1.267). Catalysed by 1-deoxy-D-xylulose-5-phosphate reductoisomerase: CFLV_07700.
3. 2-C-Methyl-D-erythritol 4-phosphate <=> 4-(Cytidine 5'-diphospho)-2-C-methyl-D-erythritol. 2-C-Methyl-D-erythritol 4-phosphate + CTP <=> 4-(Cytidine 5'-diphospho)-2-C-methyl-D-erythritol + Diphosphate (R05633, EC 2.7.7.60). Catalysed by 2-C-methyl-D-erythritol 4-phosphate cytidylyltransferase: CFLV_11000.
4. 4-(Cytidine 5'-diphospho)-2-C-methyl-D-erythritol <=> 2-Phospho-4-(cytidine 5'-diphospho)-2-C-methyl-D-erythritol. 4-(Cytidine 5'-diphospho)-2-C-methyl-D-erythritol + ATP <=> 2-Phospho-4-(cytidine 5'-diphospho)-2-C-methyl-D-erythritol + ADP (R05634, EC 2.7.1.148). Catalysed by 4-diphosphocytidyl-2-C-methyl-D-erythritol kinase: CFLV_04295.
5. 2-Phospho-4-(cytidine 5'-diphospho)-2-C-methyl-D-erythritol <=> 2-C-Methyl-D-erythritol 2,4-cyclodiphosphate. 2-Phospho-4-(cytidine 5'-diphospho)-2-C-methyl-D-erythritol <=> 2-C-Methyl-D-erythritol 2,4-cyclodiphosphate + CMP (R05637, EC 4.6.1.12). Catalysed by 2-C-methyl-D-erythritol 2,4-cyclodiphosphate synthase: CFLV_10995.
6. 2-C-Methyl-D-erythritol 2,4-cyclodiphosphate <=> 1-Hydroxy-2-methyl-2-butenyl 4-diphosphate. 2-C-Methyl-D-erythritol 2,4-cyclodiphosphate + 2 Reduced ferredoxin <=> 1-Hydroxy-2-methyl-2-butenyl 4-diphosphate + H2O + 2 Oxidized ferredoxin (R08689, EC 1.17.7.1). Catalysed by (E)-4-hydroxy-3-methylbut-2-enyl-diphosphate synthase: CFLV_07690. Alternatively: 1-Hydroxy-2-methyl-2-butenyl 4-diphosphate + H2O + Oxidized flavodoxin <=> 2-C-Methyl-D-erythritol 2,4-cyclodiphosphate + Reduced flavodoxin (R10859, EC 1.17.7.3). Catalysed by (E)-4-hydroxy-3-methylbut-2-enyl-diphosphate synthase: CFLV_07690.
7. 1-Hydroxy-2-methyl-2-butenyl 4-diphosphate <=> Isopentenyl diphosphate. 1-Hydroxy-2-methyl-2-butenyl 4-diphosphate + 2 Reduced ferredoxin + 2 H+ <=> Isopentenyl diphosphate + 2 Oxidized ferredoxin + H2O (R05884, EC 1.17.7.4). Catalysed by 4-hydroxy-3-methylbut-2-en-1-yl diphosphate reductase: CFLV_04680.
8. Isopentenyl diphosphate <=> Dimethylallyl diphosphate. Reaction R01123. No gene is listed for this step.

## Reaction sequence 12 (genes listed for only part of it)
1. L-Aspartate <=> 4-Phospho-L-aspartate. Reaction R00480 (CFLV_01295), as in step 1 of reaction sequence 4.
2. 4-Phospho-L-aspartate <=> L-Aspartate 4-semialdehyde. Reaction R02291 (CFLV_01300), as in step 2 of reaction sequence 4.
3. L-Aspartate 4-semialdehyde <=> (2S,4S)-4-Hydroxy-2,3,4,5-tetrahydrodipicolinate. L-Aspartate 4-semialdehyde + Pyruvate <=> (2S,4S)-4-Hydroxy-2,3,4,5-tetrahydrodipicolinate + H2O (R10147, EC 4.3.3.7). Catalysed by 4-hydroxy-tetrahydrodipicolinate synthase: CFLV_07490.
4. (2S,4S)-4-Hydroxy-2,3,4,5-tetrahydrodipicolinate <=> 2,3,4,5-Tetrahydrodipicolinate. 2,3,4,5-Tetrahydrodipicolinate + NAD+ + H2O <=> (2S,4S)-4-Hydroxy-2,3,4,5-tetrahydrodipicolinate + NADH + H+ (R04198, EC 1.17.1.8). Catalysed by 4-hydroxy-tetrahydrodipicolinate reductase: CFLV_07500. Alternatively: 2,3,4,5-Tetrahydrodipicolinate + NADP+ + H2O <=> (2S,4S)-4-Hydroxy-2,3,4,5-tetrahydrodipicolinate + NADPH + H+ (R04199, EC 1.17.1.8). Catalysed by 4-hydroxy-tetrahydrodipicolinate reductase: CFLV_07500.
5. 2,3,4,5-Tetrahydrodipicolinate <=> LL-2,6-Diaminoheptanedioate. Reaction R07613. No gene is listed for this step.
6. LL-2,6-Diaminoheptanedioate <=> meso-2,6-Diaminoheptanedioate (R02735, EC 5.1.1.7). Catalysed by diaminopimelate epimerase: CFLV_07360.
7. meso-2,6-Diaminoheptanedioate <=> L-Lysine. meso-2,6-Diaminoheptanedioate <=> L-Lysine + CO2 (R00451, EC 4.1.1.20). Catalysed by diaminopimelate decarboxylase: CFLV_05070.

## Reaction sequence 13 (genes listed for only part of it)
1. Phosphoenolpyruvate + D-Erythrose 4-phosphate <=> 2-Dehydro-3-deoxy-D-arabino-heptonate 7-phosphate. Phosphoenolpyruvate + D-Erythrose 4-phosphate + H2O <=> 2-Dehydro-3-deoxy-D-arabino-heptonate 7-phosphate + Orthophosphate (R01826, EC 2.5.1.54). Catalysed by 3-deoxy-7-phosphoheptulonate synthase: CFLV_08345.
2. 2-Dehydro-3-deoxy-D-arabino-heptonate 7-phosphate <=> 3-Dehydroquinate. 2-Dehydro-3-deoxy-D-arabino-heptonate 7-phosphate <=> 3-Dehydroquinate + Orthophosphate (R03083, EC 4.2.3.4). Catalysed by 3-dehydroquinate synthase: CFLV_06815.
3. 3-Dehydroquinate <=> 3-Dehydroshikimate. 3-Dehydroquinate <=> 3-Dehydroshikimate + H2O (R03084, EC 4.2.1.10). Catalysed by 3-dehydroquinate dehydratase II: CFLV_06810.
4. 3-Dehydroshikimate <=> Shikimate. Reaction R02413. No gene is listed for this step.
5. Shikimate <=> Shikimate 3-phosphate. ATP + Shikimate <=> ADP + Shikimate 3-phosphate (R02412, EC 2.7.1.71). Catalysed by shikimate kinase: CFLV_06820.
6. Shikimate 3-phosphate <=> 5-O-(1-Carboxyvinyl)-3-phosphoshikimate. Phosphoenolpyruvate + Shikimate 3-phosphate <=> Orthophosphate + 5-O-(1-Carboxyvinyl)-3-phosphoshikimate (R03460, EC 2.5.1.19). Catalysed by 3-phosphoshikimate 1-carboxyvinyltransferase: CFLV_03505.
7. 5-O-(1-Carboxyvinyl)-3-phosphoshikimate <=> Chorismate. 5-O-(1-Carboxyvinyl)-3-phosphoshikimate <=> Chorismate + Orthophosphate (R01714, EC 4.2.3.5). Catalysed by chorismate synthase: CFLV_06825.

## Reaction sequence 14 (genes listed for only part of it)
1. Ammonia <=> L-Glutamine. ATP + L-Glutamate + Ammonia <=> ADP + Orthophosphate + L-Glutamine (R00253, EC 6.3.1.2). Catalysed by glutamine synthetase: CFLV_08510, CFLV_08520, CFLV_08595.
2. L-Glutamine <=> Carbamoyl phosphate. 2 ATP + L-Glutamine + HCO3- + H2O <=> 2 ADP + Orthophosphate + L-Glutamate + Carbamoyl phosphate (R00575, EC 6.3.5.5). Catalysed by carbamoyl-phosphate synthase large subunit: carB (CFLV_06755); carbamoyl-phosphate synthase small subunit: CFLV_06760.
3. Carbamoyl phosphate <=> L-Citrulline. Carbamoyl phosphate + L-Ornithine <=> Orthophosphate + L-Citrulline (R01398, EC 2.1.3.3). Catalysed by ornithine carbamoyltransferase: CFLV_05870, CFLV_05970.
4. L-Citrulline <=> N-(L-Arginino)succinate. ATP + L-Citrulline + L-Aspartate <=> AMP + Diphosphate + N-(L-Arginino)succinate (R01954, EC 6.3.4.5). Catalysed by argininosuccinate synthase: CFLV_05880, CFLV_05980.
5. N-(L-Arginino)succinate <=> L-Arginine. N-(L-Arginino)succinate <=> Fumarate + L-Arginine (R01086, EC 4.3.2.1). Catalysed by argininosuccinate lyase: CFLV_05885, CFLV_05985.
6. L-Arginine <=> CO2 + Ammonia. Reaction R13308. No gene is listed for this step.

## Reaction sequence 15 (genes listed for only part of it)
1. Acetyl-CoA + Oxaloacetate <=> Citrate. Citrate + CoA <=> Acetyl-CoA + H2O + Oxaloacetate (R00351, EC 2.3.3.1, 2.3.3.5). Catalysed by citrate synthase: CFLV_03920; 2-methylcitrate synthase: CFLV_02895.
2. Citrate <=> cis-Aconitate. Citrate <=> cis-Aconitate + H2O (R01325, EC 4.2.1.3). Catalysed by aconitate hydratase: acnA (CFLV_06490).
3. cis-Aconitate <=> Isocitrate. Isocitrate <=> cis-Aconitate + H2O (R01900, EC 4.2.1.3). Catalysed by aconitate hydratase: acnA.
4. Isocitrate <=> Glyoxylate. Reaction R00479. No gene is listed for this step.
5. Acetyl-CoA + Glyoxylate => (S)-Malate. Reaction R00472 or R00473 then R10612. No gene is listed for this step.
6. (S)-Malate <=> Oxaloacetate. (S)-Malate + NAD+ <=> Oxaloacetate + NADH + H+ (R00342, EC 1.1.1.37). Catalysed by malate dehydrogenase: CFLV_09305.

## Reaction sequence 16
1. Chorismate <=> Prephenate (R01715, EC 5.4.99.5). Catalysed by chorismate mutase: CFLV_04055.
2. Prephenate <=> Phenylpyruvate. Prephenate <=> Phenylpyruvate + H2O + CO2 (R01373, EC 4.2.1.51). Catalysed by prephenate dehydratase: CFLV_11980.
3. Phenylpyruvate <=> L-Phenylalanine. L-Phenylalanine + 2-Oxoglutarate <=> Phenylpyruvate + L-Glutamate (R00694, EC 2.6.1.9). Catalysed by histidinol-phosphate aminotransferase: CFLV_00975, CFLV_08045.

## Reaction sequence 17
1. Dimethylallyl diphosphate + Isopentenyl diphosphate <=> Geranyl diphosphate. Dimethylallyl diphosphate + Isopentenyl diphosphate <=> Diphosphate + Geranyl diphosphate (R01658, EC 2.5.1.1). Catalysed by geranylgeranyl diphosphate synthase, type I: CFLV_08325, CFLV_10450.
2. Geranyl diphosphate + Isopentenyl diphosphate <=> trans,trans-Farnesyl diphosphate. Geranyl diphosphate + Isopentenyl diphosphate <=> Diphosphate + trans,trans-Farnesyl diphosphate (R02003, EC 2.5.1.10). Catalysed by geranylgeranyl diphosphate synthase, type I: CFLV_08325, CFLV_10450.
3. trans,trans-Farnesyl diphosphate + Isopentenyl diphosphate <=> Geranylgeranyl diphosphate. trans,trans-Farnesyl diphosphate + Isopentenyl diphosphate <=> Diphosphate + Geranylgeranyl diphosphate (R02061, EC 2.5.1.29). Catalysed by geranylgeranyl diphosphate synthase, type I: CFLV_08325, CFLV_10450.

## Reaction sequence 18 (genes listed for only part of it)
1. L-Valine <=> 3-Methyl-2-oxobutanoic acid. Reaction R01214 (CFLV_08450), as in step 5 of reaction sequence 1.
2. 3-Methyl-2-oxobutanoic acid <=> 2-Dehydropantoate. Reaction R01226. No gene is listed for this step.
3. 2-Dehydropantoate <=> (R)-Pantoate. (R)-Pantoate + NADP+ <=> 2-Dehydropantoate + NADPH + H+ (R02472, EC 1.1.1.169). Catalysed by 2-dehydropantoate 2-reductase: CFLV_11085.
4. New starting compound: L-Aspartate <=> beta-Alanine. Reaction R00489. No gene is listed for this step.
5. (R)-Pantoate + beta-Alanine <=> Pantothenate. ATP + (R)-Pantoate + beta-Alanine <=> AMP + Diphosphate + Pantothenate (R02473, EC 6.3.2.1). Catalysed by pantoate--beta-alanine ligase: CFLV_11090.

## Reaction sequence 19 (genes listed for only part of it)
1. D-Glucose 1-phosphate <=> ADP-glucose. ATP + D-Glucose 1-phosphate <=> Diphosphate + ADP-glucose (R00948, EC 2.7.7.27). Catalysed by glucose-1-phosphate adenylyltransferase: CFLV_04860.
2. ADP-glucose <=> Amylose. Reaction R02421. No gene is listed for this step.
3. Amylose <=> Starch (R02110, EC 2.4.1.18). Catalysed by 1,4-alpha-glucan branching enzyme: CFLV_05195.
4. Starch <=> Maltodextrin. Starch + n H2O <=> (n+1) Maltodextrin (R11261, EC 3.2.1.68). Catalysed by isoamylase: CFLV_08075.
5. Maltodextrin <=> 1-alpha-D-[(1->4)-alpha-D-Glucosyl](n-1)-alpha-D-glucopyranoside. Reaction R01824. No gene is listed for this step.
6. 1-alpha-D-[(1->4)-alpha-D-Glucosyl](n-1)-alpha-D-glucopyranoside <=> alpha,alpha-Trehalose. Reaction R11256. No gene is listed for this step.

## Further reactions
  OPC8-CoA <=> trans-2-Enoyl-OPC8-CoA. OPC8-CoA + FAD <=> trans-2-Enoyl-OPC8-CoA + FADH2 (R07888, EC 1.3.3.6). Catalysed by acyl-CoA oxidase: CFLV_10750.
  OPC6-CoA <=> trans-2-Enoyl-OPC6-CoA. OPC6-CoA + FAD <=> trans-2-Enoyl-OPC6-CoA + FADH2 (R07892, EC 1.3.3.6). Catalysed by acyl-CoA oxidase: CFLV_10750.
  OPC4-CoA <=> trans-2-Enoyl-OPC4-CoA. OPC4-CoA + FAD <=> trans-2-Enoyl-OPC4-CoA + FADH2 (R07896, EC 1.3.3.6). Catalysed by acyl-CoA oxidase: CFLV_10750.
  Acetyl-CoA <=> Acetoacetyl-CoA. 2 Acetyl-CoA <=> CoA + Acetoacetyl-CoA (R00238, EC 2.3.1.9). Catalysed by acetyl-CoA C-acetyltransferase: CFLV_03120, CFLV_10745.
  2-Phosphoglycolate <=> Glycolate. 2-Phosphoglycolate + H2O <=> Glycolate + Orthophosphate (R01334, EC 3.1.3.18). Catalysed by phosphoglycolate phosphatase: CFLV_08670.
  Hydrogen peroxide <=> Oxygen. 2 Hydrogen peroxide <=> Oxygen + 2 H2O (R00009, EC 1.11.1.6). Catalysed by catalase: CFLV_01330.
  Glycine <=> L-Serine. 5,10-Methylenetetrahydrofolate + Glycine + H2O <=> Tetrahydrofolate + L-Serine (R00945, EC 2.1.2.1). Catalysed by glycine hydroxymethyltransferase: CFLV_04605.
  Glycine <=> Ammonia. Glycine + Tetrahydrofolate + NAD+ <=> 5,10-Methylenetetrahydrofolate + Ammonia + CO2 + NADH + H+ (R01221, EC 1.4.1.27). Catalysed by glycine cleavage system P protein (glycine dehydrogenase): CFLV_08475; dihydrolipoyl dehydrogenase: CFLV_01625, CFLV_10900; glycine cleavage system T protein (aminomethyltransferase): CFLV_08480; glycine cleavage system H protein: CFLV_08485.
  2-Methoxy-6-all-trans-polyprenyl-1,4-benzoquinol <=> 5-Methoxy-2-methyl-3-(all-trans-polyprenyl)benzene-1,4-diol. S-Adenosyl-L-methionine + 2-Methoxy-6-all-trans-polyprenyl-1,4-benzoquinol <=> S-Adenosyl-L-homocysteine + 5-Methoxy-2-methyl-3-(all-trans-polyprenyl)benzene-1,4-diol (R09737, EC 2.1.1.201). Catalysed by demethylmenaquinone methyltransferase / 2-methoxy-6-polyprenyl-1,4-benzoquinol methylase: CFLV_01945.
  D-Fructose 6-phosphate <=> D-Mannose 6-phosphate. D-Mannose 6-phosphate <=> D-Fructose 6-phosphate (R00772, EC 5.3.1.8). Catalysed by mannose-6-phosphate isomerase: CFLV_03430.
  D-Mannose 6-phosphate <=> D-Mannose 1-phosphate (R01818, EC 5.4.2.8). Catalysed by phosphomannomutase: manB (CFLV_03395).
  D-Mannose 1-phosphate <=> GDP-mannose. GTP + D-Mannose 1-phosphate <=> Diphosphate + GDP-mannose (R00885, EC 2.7.7.13). Catalysed by mannose-1-phosphate guanylyltransferase: CFLV_03375.
  Uroporphyrinogen III <=> Precorrin 2. 2 S-Adenosyl-L-methionine + Uroporphyrinogen III <=> 2 S-Adenosyl-L-homocysteine + Precorrin 2 (R03194, EC 2.1.1.107). Catalysed by uroporphyrinogen III methyltransferase / synthase: CFLV_01785.
  Anthraniloyl-CoA <=> 2-Methylquinolin-4-ol. Anthraniloyl-CoA + 2 Malonyl-CoA <=> 2-Methylquinolin-4-ol + 3 CO2 + 3 CoA (R12049, EC 2.3.1.-). Catalysed by acyl carrier protein: CFLV_08790.
  Indoleglycerol phosphate <=> Indole. Indoleglycerol phosphate <=> Indole + D-Glyceraldehyde 3-phosphate (R02340, EC 4.2.1.20). Catalysed by tryptophan synthase alpha chain: CFLV_12750; tryptophan synthase beta chain: CFLV_12745.
  L-Methionine <=> S-Adenosyl-L-methionine. Orthophosphate + Diphosphate + S-Adenosyl-L-methionine <=> ATP + L-Methionine + H2O (R00177, EC 2.5.1.6). Catalysed by S-adenosylmethionine synthetase: CFLV_06725.
  Fe-coproporphyrin III <=> Heme. Fe-coproporphyrin III + 2 Hydrogen peroxide <=> Heme + 2 CO2 + 4 H2O (R11522, EC 1.3.98.5). Catalysed by hydrogen peroxide-dependent heme synthase: CFLV_07095.
  L-Arogenate <=> L-Phenylalanine. L-Arogenate <=> L-Phenylalanine + H2O + CO2 (R00691, EC 4.2.1.51). Catalysed by prephenate dehydratase: CFLV_11980.
  trans,trans-Farnesyl diphosphate <=> di-trans,poly-cis-Undecaprenyl diphosphate. trans,trans-Farnesyl diphosphate + 8 Isopentenyl diphosphate <=> di-trans,poly-cis-Undecaprenyl diphosphate + 8 Diphosphate (R06447, EC 2.5.1.31). Catalysed by undecaprenyl diphosphate synthase: CFLV_08910.
  Acetyl-CoA <=> Malonyl-CoA. ATP + Acetyl-CoA + HCO3- <=> ADP + Orthophosphate + Malonyl-CoA (R00742, EC 6.4.1.2). Catalysed by acetyl-CoA/propionyl-CoA/long-chain acyl-CoA carboxylase, biotin carboxylase, biotin carboxyl carrier protein: CFLV_02910, CFLV_03145.
  Acetaldehyde <=> Acetate. Acetaldehyde + NADP+ + H2O <=> Acetate + NADPH + H+ (R00711, EC 1.2.1.-). Catalysed by aldehyde dehydrogenase: CFLV_11510.
  Malonyl-CoA <=> Dodecanoyl-[acyl-carrier protein]. Malonyl-CoA + Acetyl-CoA <=> Dodecanoyl-[acyl-carrier protein] (R11671). Catalysed by 3-oxoacyl-[acyl-carrier protein] reductase: fabG (CFLV_10740).
  Pyruvate <=> Phosphoenolpyruvate. ATP + Pyruvate <=> ADP + Phosphoenolpyruvate (R00200, EC 2.7.1.40). Catalysed by pyruvate kinase: CFLV_02690, CFLV_07985.
  Pyruvate <=> Acetyl-CoA. Pyruvate + CoA + NAD+ <=> Acetyl-CoA + CO2 + NADH + H+ (R00209, EC 1.2.1.104). Catalysed by pyruvate dehydrogenase E1 component: CFLV_08765; dihydrolipoyl dehydrogenase: CFLV_01625, CFLV_10900; pyruvate dehydrogenase E2 component (dihydrolipoyllysine-residue acetyltransferase): CFLV_08465, CFLV_10905.
  Oxaloacetate <=> Phosphoenolpyruvate. GTP + Oxaloacetate <=> GDP + Phosphoenolpyruvate + CO2 (R00431, EC 4.1.1.32). Catalysed by phosphoenolpyruvate carboxykinase (GTP): CFLV_11705, CFLV_12485.

Name of this pathway: Biosynthesis of secondary metabolites - Corynebacterium flavescens
KEGG pathway cfc01110
Class: Pathway map
